Bacillus_anthracis_str._Ames_SEED_model (yw595/SEED): Mevalonate Branch of Isoprenoid Biosynthesis
Organism: Bacillus anthracis str. Ames
10 reactions and 9 genes.

1. 1-Deoxy-D-xylulose-5-phosphate pyruvate-lyase (carboxylating) (rxn03909), EC 2.2.1.7
   Pyruvate + H+ + Glyceraldehyde3-phosphate → CO2 + 1-deoxy-D-xylulose5-phosphate  (cytosol)
   Genes: peg.4057

2. 1-Deoxy-D-xylulose-5-phosphate isomeroreductase (rxn03958), EC 1.1.1.267
   NADP + 2-C-methyl-D-erythritol4-phosphate ⇌ NADPH + H+ + 1-deoxy-D-xylulose5-phosphate  (cytosol)
   Genes: (peg.3121) or (peg.3630)

3. isopentenyl-diphosphate:NAD(P)+ oxidoreductase (rxn04113), EC 1.17.1.2
   NADPH + H+ + 1-Hydroxy-2-methyl-2-butenyl 4-diphosphate → H2O + NADP + Isopentenyldiphosphate  (cytosol)
   Genes: peg.4163

4. Isopentenyl-diphosphate delta3-delta2-isomerase (rxn00830), EC 5.3.3.2
   Isopentenyldiphosphate ⇌ DMAPP  (cytosol)
   Genes: peg.1399

5. di-trans,poly-cis-Decaprenyl-diphosphate:isopentenyl-diphosphate (rxn04308), EC 2.5.1.31
   7 Isopentenyldiphosphate + trans,trans,cis-Geranylgeranyl diphosphate → 7 PPi + Bactoprenyl diphosphate  (cytosol)
   Genes: peg.3632

6. Farnesyl diphosphate:Isopentenyl diphosphate farnesyl transferase (rxn03843), EC 2.5.1.-
   Isopentenyldiphosphate + Farnesyldiphosphate → PPi + trans,trans,cis-Geranylgeranyl diphosphate  (cytosol)
   Genes: peg.3632

7. dimethyallyl diphosphate:NADP+ oxidoreductase (rxn04996), EC 1.17.1.2
   NADPH + H+ + 1-Hydroxy-2-methyl-2-butenyl 4-diphosphate → H2O + NADP + DMAPP  (cytosol)
   Genes: peg.4163

8. CTP: 2-C-Methyl-D-erythritol 4-phosphate cytidylyltransferase (rxn03907), EC 2.7.7.60
   CTP + 2-C-methyl-D-erythritol4-phosphate ⇌ PPi + 4--cytidine5-diphospho-2-C-methyl-D-erythritol  (cytosol)
   Genes: peg.81

9. ATP: 4-(Cytidine 5'-diphospho)-2-C-methyl-D-erythritol (rxn03908), EC 2.7.1.148
   ATP + 4--cytidine5-diphospho-2-C-methyl-D-erythritol ⇌ ADP + 2-phospho-4--cytidine5-diphospho-2-C-methyl-D-erythritol  (cytosol)
   Genes: peg.40

10. 2-Phospho-4-(cytidine 5'-diphospho)-2-C-methyl-D-erythritol (rxn03910), EC 4.6.1.12
   2-phospho-4--cytidine5-diphospho-2-C-methyl-D-erythritol ⇌ CMP + 2-C-methyl-D-erythritol2-4-cyclodiphosphate  (cytosol)
   Genes: peg.82